Valine, leucine and isoleucine degradation - Mycobacterium sp. djl-10
KEGG pathway myj00280
Organism: Mycobacterium sp. djl-10 (Prokaryotes > Bacteria > Actinomycetota > Mycobacterium)
Derived from the reference map by orthology, which does not show that the pathway is active here.
Only part of this genome's gene assignments is listed here.
Class: Metabolism > Amino acid metabolism

[Propanoyl-CoA metabolism, propanoyl-CoA => succinyl-CoA (module M00741, complete in this genome)]
1. Propanoyl-CoA => (S)-Methylmalonyl-CoA. ATP + Propanoyl-CoA + HCO3- <=> ADP + Orthophosphate + (S)-Methylmalonyl-CoA (R01859, EC 6.4.1.3). Catalysed by acetyl-CoA/propionyl-CoA/long-chain acyl-CoA carboxylase, biotin carboxylase, biotin carboxyl carrier protein: BCA37_09245; acetyl-CoA/propionyl-CoA carboxylase carboxyl transferase subunit: BCA37_20105; propionyl-CoA/long-chain acyl-CoA carboxylase carboxyl transferase subunit: BCA37_09275; acyl-CoA carboxylase epsilon subunit: BCA37_09270.
2. (S)-Methylmalonyl-CoA <=> (R)-Methylmalonyl-CoA. (R)-Methylmalonyl-CoA <=> (S)-Methylmalonyl-CoA (R02765, EC 5.1.99.1). Catalysed by methylmalonyl-CoA/ethylmalonyl-CoA epimerase: BCA37_23020.
3. (R)-Methylmalonyl-CoA <=> Succinyl-CoA (R00833, EC 5.4.99.2). Catalysed by methylmalonyl-CoA mutase: BCA37_14515, BCA37_14520.

[Leucine degradation, leucine => acetoacetate + acetyl-CoA (module M00036, partly present)]
1. L-Leucine <=> 4-Methyl-2-oxopentanoate. L-Leucine + 2-Oxoglutarate <=> 4-Methyl-2-oxopentanoate + L-Glutamate (R01090, EC 2.6.1.42). Catalysed by branched-chain amino acid aminotransferase: BCA37_19625.
2. 4-Methyl-2-oxopentanoate + Enzyme N6-(lipoyl)lysine => [Dihydrolipoyllysine-residue (2-methylpropanoyl)transferase] S-(3-methylbutanoyl)dihydrolipoyllysine. 4-Methyl-2-oxopentanoate + Thiamin diphosphate <=> 3-Methyl-1-hydroxybutyl-ThPP + CO2 (R07601, EC 1.2.4.4). Catalysed by 2-oxoisovalerate dehydrogenase E1 component: BCA37_04225. Then: 3-Methyl-1-hydroxybutyl-ThPP + Enzyme N6-(lipoyl)lysine <=> [Dihydrolipoyllysine-residue (2-methylpropanoyl)transferase] S-(3-methylbutanoyl)dihydrolipoyllysine + Thiamin diphosphate (R07602, EC 1.2.4.4). Catalysed by 2-oxoisovalerate dehydrogenase E1 component: BCA37_04225.
3. [Dihydrolipoyllysine-residue (2-methylpropanoyl)transferase] S-(3-methylbutanoyl)dihydrolipoyllysine => 3-Methylbutanoyl-CoA + Enzyme N6-(dihydrolipoyl)lysine. Reaction R04097.
4. Enzyme N6-(dihydrolipoyl)lysine => Enzyme N6-(lipoyl)lysine. Enzyme N6-(dihydrolipoyl)lysine + NAD+ <=> Enzyme N6-(lipoyl)lysine + NADH + H+ (R07618, EC 1.8.1.4). Catalysed by dihydrolipoyl dehydrogenase: BCA37_06275.
5. From the product of step 3: 3-Methylbutanoyl-CoA => 3-Methylcrotonyl-CoA. 3-Methylbutanoyl-CoA + FAD <=> 3-Methylcrotonyl-CoA + FADH2 (R04095, EC 1.3.8.7). Catalysed by acyl-CoA dehydrogenase: BCA37_10410, BCA37_17575, BCA37_22585, BCA37_27415.
6. 3-Methylcrotonyl-CoA => 3-Methylglutaconyl-CoA. ATP + 3-Methylcrotonyl-CoA + HCO3- <=> ADP + Orthophosphate + 3-Methylglutaconyl-CoA (R04138, EC 6.4.1.4). Catalysed by 3-methylcrotonyl-CoA carboxylase alpha subunit: BCA37_22385; 3-methylcrotonyl-CoA carboxylase beta subunit: BCA37_22390.
7. 3-Methylglutaconyl-CoA <=> (S)-3-Hydroxy-3-methylglutaryl-CoA. (S)-3-Hydroxy-3-methylglutaryl-CoA <=> 3-Methylglutaconyl-CoA + H2O (R02085, EC 4.2.1.18). Catalysed by methylglutaconyl-CoA hydratase: BCA37_08285.
8. (S)-3-Hydroxy-3-methylglutaryl-CoA => Acetoacetate. (S)-3-Hydroxy-3-methylglutaryl-CoA <=> Acetyl-CoA + Acetoacetate (R01360, EC 4.1.3.4). Catalysed by hydroxymethylglutaryl-CoA lyase: BCA37_10385.

[Further reactions]
3-Methyl-2-oxobutanoic acid + Thiamin diphosphate => 2-Methyl-1-hydroxypropyl-ThPP. 3-Methyl-2-oxobutanoic acid + Thiamin diphosphate <=> 2-Methyl-1-hydroxypropyl-ThPP + CO2 (R07599, EC 1.2.4.4). Catalysed by 2-oxoisovalerate dehydrogenase E1 component: BCA37_04225.
2-Methyl-1-hydroxypropyl-ThPP + Enzyme N6-(lipoyl)lysine <=> [Dihydrolipoyllysine-residue (2-methylpropanoyl)transferase] S-(2-methylpropanoyl)dihydrolipoyllysine + Thiamin diphosphate (R07600, EC 1.2.4.4). Catalysed by 2-oxoisovalerate dehydrogenase E1 component: BCA37_04225.
(S)-3-Methyl-2-oxopentanoic acid + Thiamin diphosphate => 2-Methyl-1-hydroxybutyl-ThPP. (S)-3-Methyl-2-oxopentanoic acid + Thiamin diphosphate <=> 2-Methyl-1-hydroxybutyl-ThPP + CO2 (R07603, EC 1.2.4.4). Catalysed by 2-oxoisovalerate dehydrogenase E1 component: BCA37_04225.
Enzyme N6-(lipoyl)lysine + 2-Methyl-1-hydroxybutyl-ThPP => [Dihydrolipoyllysine-residue (2-methylpropanoyl)transferase] S-(2-methylbutanoyl)dihydrolipoyllysine + Thiamin diphosphate. 2-Methyl-1-hydroxybutyl-ThPP + Enzyme N6-(lipoyl)lysine <=> [Dihydrolipoyllysine-residue (2-methylpropanoyl)transferase] S-(2-methylbutanoyl)dihydrolipoyllysine + Thiamin diphosphate (R07604, EC 1.2.4.4). Catalysed by 2-oxoisovalerate dehydrogenase E1 component: BCA37_04225.
(S)-2-Methylbutanoyl-CoA => 2-Methylbut-2-enoyl-CoA. (S)-2-Methylbutanoyl-CoA + Acceptor <=> 2-Methylbut-2-enoyl-CoA + Reduced acceptor (R03172, EC 1.3.8.7). Catalysed by acyl-CoA dehydrogenase: BCA37_10410, BCA37_17575, BCA37_22585, BCA37_27415.
2-Methylbut-2-enoyl-CoA => (2S,3S)-3-Hydroxy-2-methylbutanoyl-CoA. (2S,3S)-3-Hydroxy-2-methylbutanoyl-CoA <=> 2-Methylbut-2-enoyl-CoA + H2O (R04204, EC 4.2.1.17). Catalysed by enoyl-CoA hydratase: BCA37_11535, BCA37_14425, BCA37_22360, BCA37_25020; 3-hydroxyacyl-CoA dehydrogenase / enoyl-CoA hydratase / 3-hydroxybutyryl-CoA epimerase: BCA37_04345.
(2S,3S)-3-Hydroxy-2-methylbutanoyl-CoA <=> 2-Methylacetoacetyl-CoA. (2S,3S)-3-Hydroxy-2-methylbutanoyl-CoA + NAD+ <=> 2-Methylacetoacetyl-CoA + NADH + H+ (R04203, EC 1.1.1.35). Catalysed by 3-hydroxyacyl-CoA dehydrogenase / enoyl-CoA hydratase / 3-hydroxybutyryl-CoA epimerase: BCA37_04345.
2-Methylacetoacetyl-CoA => Propanoyl-CoA + Acetyl-CoA. Propanoyl-CoA + Acetyl-CoA <=> CoA + 2-Methylacetoacetyl-CoA (R00927, EC 2.3.1.16). Catalysed by acetyl-CoA acyltransferase: BCA37_02875, BCA37_13805.
Acetyl-CoA <=> Acetoacetyl-CoA. 2 Acetyl-CoA <=> CoA + Acetoacetyl-CoA (R00238, EC 2.3.1.16, 2.3.1.9). Catalysed by acetyl-CoA C-acetyltransferase: BCA37_03160, BCA37_04340, BCA37_05490, BCA37_16245, BCA37_16805, BCA37_18230, BCA37_18950, BCA37_23015, BCA37_23620, BCA37_25000, BCA37_27300, BCA37_29420; acetyl-CoA acyltransferase: BCA37_02875, BCA37_13805.
2-Methylpropanoyl-CoA => 2-Methylprop-2-enoyl-CoA. 2-Methylpropanoyl-CoA + Acceptor <=> 2-Methylprop-2-enoyl-CoA + Reduced acceptor (R02661, EC 1.3.8.7). Catalysed by acyl-CoA dehydrogenase: BCA37_10410, BCA37_17575, BCA37_22585, BCA37_27415.
2-Methylprop-2-enoyl-CoA => (S)-3-Hydroxyisobutyryl-CoA. 2-Methylprop-2-enoyl-CoA + H2O <=> (S)-3-Hydroxyisobutyryl-CoA (R04224, EC 4.2.1.17). Catalysed by enoyl-CoA hydratase: BCA37_11535, BCA37_14425, BCA37_22360, BCA37_25020; 3-hydroxyacyl-CoA dehydrogenase / enoyl-CoA hydratase / 3-hydroxybutyryl-CoA epimerase: BCA37_04345.
(S)-Methylmalonate semialdehyde => Methylmalonate. (S)-Methylmalonate semialdehyde + NAD+ + H2O <=> Methylmalonate + NADH + H+ (R03869, EC 1.2.1.3). Catalysed by aldehyde dehydrogenase (NAD+): BCA37_03440, BCA37_04795, BCA37_27390, BCA37_27900.
3-Methylcrotonyl-CoA <=> 3-Hydroxyisovaleryl-CoA. 3-Hydroxyisovaleryl-CoA <=> 3-Methylcrotonyl-CoA + H2O (R04137, EC 4.2.1.17). Catalysed by enoyl-CoA hydratase: BCA37_11535, BCA37_14425, BCA37_22360, BCA37_25020; 3-hydroxyacyl-CoA dehydrogenase / enoyl-CoA hydratase / 3-hydroxybutyryl-CoA epimerase: BCA37_04345.
L-Valine <=> 3-Methyl-2-oxobutanoic acid. L-Valine + 2-Oxoglutarate <=> 3-Methyl-2-oxobutanoic acid + L-Glutamate (R01214, EC 2.6.1.42). Catalysed by branched-chain amino acid aminotransferase: BCA37_19625.
2-Methyl-3-oxopropanoate => Propanoyl-CoA. 2-Methyl-3-oxopropanoate + CoA + NAD+ <=> Propanoyl-CoA + CO2 + NADH + H+ (R00922, EC 1.2.1.27). Catalysed by malonate-semialdehyde dehydrogenase (acetylating) / methylmalonate-semialdehyde dehydrogenase: BCA37_08010, BCA37_22715.
L-Isoleucine <=> (S)-3-Methyl-2-oxopentanoic acid. L-Isoleucine + 2-Oxoglutarate <=> (S)-3-Methyl-2-oxopentanoic acid + L-Glutamate (R02199, EC 2.6.1.42). Catalysed by branched-chain amino acid aminotransferase: BCA37_19625.
L-3-Aminoisobutanoate <=> (S)-Methylmalonate semialdehyde. L-3-Aminoisobutanoate + 2-Oxoglutarate <=> (S)-Methylmalonate semialdehyde + L-Glutamate (R04188, EC 2.6.1.22). Catalysed by 4-aminobutyrate aminotransferase / (S)-3-amino-2-methylpropionate transaminase / 5-aminovalerate transaminase: BCA37_13625.

[Modules complete in this genome]
Propanoyl-CoA metabolism, propanoyl-CoA => succinyl-CoA (M00741)
